Path2Models BMID000000141005: Biosynthesis of type II polyketide products
Organism: Pseudoxanthomonas spadix (strain BD-a59)
1 reaction and 1 gene.
The model assigns no subsystems; reactions are grouped by the KEGG pathway of their KEGG reaction, so a group may be only a fragment of its pathway. Arrows are two-way because the pipeline did not curate directions.

1. FMNH2:NAD+ oxidoreductase, EC 1.5.1.-, 1.5.1.29, 1.5.1.39, 1.5.1.41, 1.5.1.42
   2 H(+) + NADH(2-) + flavin mononucleotide <=> FMNH2 + NAD(+)  (intracellular)
   Genes: MetaCyc_GH5V_3168_MONOMER
   KEGG R05705